A KEGG organism pathway
Organism: Campylobacter coli 15-537360 (Prokaryotes > Bacteria > Campylobacterota > Campylobacter)
Projected from a reference pathway through KEGG orthologs, so not all of it need apply to this organism.

## Reaction sequence 1 (genes listed for only part of it)
1. Sulfur-carrier protein => Adenylyl-[sulfur-carrier protein]. Sulfur-carrier protein + ATP <=> Adenylyl-[sulfur-carrier protein] + Diphosphate (R07459, EC 2.7.7.73). Catalysed by sulfur carrier protein ThiS adenylyltransferase: thiF (N149_0981).
2. Adenylyl-[sulfur-carrier protein] => Thiocarboxy-[sulfur-carrier protein]. Reaction R07461. No gene is listed for this step.
3. New starting compound: L-Tyrosine => Iminoglycine. L-Tyrosine + S-Adenosyl-L-methionine + Reduced acceptor <=> Iminoglycine + 4-Cresol + 5'-Deoxyadenosine + L-Methionine + Acceptor (R10246, EC 4.1.99.19). Catalysed by 2-iminoacetate synthase: thiH (N149_0979).
4. 1-Deoxy-D-xylulose 5-phosphate + Iminoglycine + Thiocarboxy-[sulfur-carrier protein] => 2-[(2R,5Z)-2-Carboxy-4-methylthiazol-5(2H)-ylidene]ethyl phosphate. 1-Deoxy-D-xylulose 5-phosphate + Iminoglycine + Thiocarboxy-[sulfur-carrier protein] <=> 2-[(2R,5Z)-2-Carboxy-4-methylthiazol-5(2H)-ylidene]ethyl phosphate + Sulfur-carrier protein + 2 H2O (R10247, EC 2.8.1.10). Catalysed by thiazole synthase: N149_0980.
5. 2-[(2R,5Z)-2-Carboxy-4-methylthiazol-5(2H)-ylidene]ethyl phosphate => 2-(2-Carboxy-4-methylthiazol-5-yl)ethyl phosphate. Reaction R09977. No gene is listed for this step.
6. New starting compound: Aminoimidazole ribotide => 4-Amino-2-methyl-5-(phosphooxymethyl)pyrimidine. Aminoimidazole ribotide + S-Adenosyl-L-methionine <=> 4-Amino-2-methyl-5-(phosphooxymethyl)pyrimidine + 5'-Deoxyadenosine + L-Methionine + Formate + CO (R03472, EC 4.1.99.17). Catalysed by phosphomethylpyrimidine synthase: thiC (N149_0450).
7. 4-Amino-2-methyl-5-(phosphooxymethyl)pyrimidine => 4-Amino-5-hydroxymethyl-2-methylpyrimidine diphosphate. ATP + 4-Amino-2-methyl-5-(phosphooxymethyl)pyrimidine <=> ADP + 4-Amino-5-hydroxymethyl-2-methylpyrimidine diphosphate (R04509, EC 2.7.4.7). Catalysed by hydroxymethylpyrimidine/phosphomethylpyrimidine kinase: thiD (N149_1023).
8. 4-Amino-5-hydroxymethyl-2-methylpyrimidine diphosphate + 2-(2-Carboxy-4-methylthiazol-5-yl)ethyl phosphate => Thiamin monophosphate. 4-Amino-5-hydroxymethyl-2-methylpyrimidine diphosphate + 2-(2-Carboxy-4-methylthiazol-5-yl)ethyl phosphate <=> Thiamin monophosphate + Diphosphate + CO2 (R10712, EC 2.5.1.3). Catalysed by thiamine-phosphate pyrophosphorylase: N149_0978, thiE (N149_1022).
9. Thiamin monophosphate => Thiamin diphosphate. ATP + Thiamin monophosphate <=> ADP + Thiamin diphosphate (R00617, EC 2.7.4.16). Catalysed by thiamine-monophosphate kinase: N149_1407.

## Reaction sequence 2 (genes listed for only part of it)
1. 5-(2-Hydroxyethyl)-4-methylthiazole => 4-Methyl-5-(2-phosphooxyethyl)thiazole. Reaction R04448. No gene is listed for this step.
2. New starting compound: 4-Amino-5-hydroxymethyl-2-methylpyrimidine => 4-Amino-2-methyl-5-(phosphooxymethyl)pyrimidine. ATP + 4-Amino-5-hydroxymethyl-2-methylpyrimidine <=> ADP + 4-Amino-2-methyl-5-(phosphooxymethyl)pyrimidine (R03471, EC 2.7.1.49). Catalysed by hydroxymethylpyrimidine/phosphomethylpyrimidine kinase: thiD.
3. 4-Amino-2-methyl-5-(phosphooxymethyl)pyrimidine => 4-Amino-5-hydroxymethyl-2-methylpyrimidine diphosphate. Reaction R04509 (thiD), as in step 7 of reaction sequence 1.
4. 4-Amino-5-hydroxymethyl-2-methylpyrimidine diphosphate + 4-Methyl-5-(2-phosphooxyethyl)thiazole => Thiamin monophosphate. 4-Amino-5-hydroxymethyl-2-methylpyrimidine diphosphate + 4-Methyl-5-(2-phosphooxyethyl)thiazole <=> Diphosphate + Thiamin monophosphate (R03223, EC 2.5.1.3). Catalysed by thiamine-phosphate pyrophosphorylase: N149_0978, thiE.

## Further reactions
- Thiamin diphosphate => Thiamin triphosphate. Thiamin diphosphate + ADP <=> Thiamin triphosphate + AMP (R11319, EC 2.7.4.3). Catalysed by adenylate kinase: N149_0609.
- Thiamine => 4-Amino-5-hydroxymethyl-2-methylpyrimidine + 5-(2-Hydroxyethyl)-4-methylthiazole. Thiamine + H2O <=> 4-Amino-5-hydroxymethyl-2-methylpyrimidine + 5-(2-Hydroxyethyl)-4-methylthiazole + H+ (R02133, EC 3.5.99.2). Catalysed by thiaminase (transcriptional activator TenA): tenA (N149_0435).
- 4-Amino-5-aminomethyl-2-methylpyrimidine => 4-Amino-5-hydroxymethyl-2-methylpyrimidine. 4-Amino-5-aminomethyl-2-methylpyrimidine + H2O <=> 4-Amino-5-hydroxymethyl-2-methylpyrimidine + Ammonia (R09993, EC 3.5.99.2). Catalysed by thiaminase (transcriptional activator TenA): tenA.
- D-Glyceraldehyde 3-phosphate + Pyruvate => 1-Deoxy-D-xylulose 5-phosphate. Pyruvate + D-Glyceraldehyde 3-phosphate <=> 1-Deoxy-D-xylulose 5-phosphate + CO2 (R05636, EC 2.2.1.7). Catalysed by 1-deoxy-D-xylulose-5-phosphate synthase: N149_0317.
- [Enzyme]-cysteine + L-Cysteine => [Enzyme]-S-sulfanylcysteine. [Enzyme]-cysteine + L-Cysteine <=> [Enzyme]-S-sulfanylcysteine + L-Alanine (R07460, EC 2.8.1.7). Catalysed by cysteine desulfurase: nifS (N149_0236).

This pathway is Thiamine metabolism - Campylobacter coli 15-537360.
KEGG pathway ccq00730
Class: Metabolism > Metabolism of cofactors and vitamins
